One subsystem of EMBL GEMs Neofamilia massiliensis SIT13, a genome-scale metabolic model of Neofamilia massiliensis SIT13: 20 reactions.
The model file names no subsystems; reactions are grouped by the subsystem or pathway that their identifiers have in BiGG, VMH, KEGG or MetaCyc, so a group may be only a fragment of its pathway.

reaction | equation | compartment | EC | gene rule | PMID
Meso-2,6-Diaminoheptanedioate transport via diffusion (extracellular to periplasm) | Meso-2,6-Diaminoheptanedioate [extracellular space] ⇌ Meso-2,6-Diaminoheptanedioate [periplasm] | several | - | - | -
Adenine transport via diffusion (extracellular to periplasm) | Adenine [extracellular space] ⇌ Adenine [periplasm] | several | - | - | -
GlcNAc-anhMurNAc transport via diffusion (extracellular to periplasm) | N-Acetyl-D-glucosamine(anhydrous)N-Acetylmuramic acid [extracellular space] ⇌ N-Acetyl-D-glucosamine(anhydrous)N-Acetylmuramic acid [periplasm] | several | - | - | -
L-aspartate transport via diffusion (extracellular to periplasm) | L-Aspartate [extracellular space] ⇌ L-Aspartate [periplasm] | several | - | - | -
Cadmium (Cd+2) transport via diffusion (extracellular to periplasm) | Cadmium [extracellular space] ⇌ Cadmium [periplasm] | several | - | - | -
Copper (Cu+2) transport via diffusion (extracellular to periplasm) | Cu2+ [extracellular space] ⇌ Cu2+ [periplasm] | several | - | - | -
D-Alanine transport via diffusion (extracellular to periplasm) | D-Alanine [extracellular space] ⇌ D-Alanine [periplasm] | several | - | - | -
Glycerophoglycerol transport via diffusion (extracellular to periplasm) | Glycerophosphoglycerol [extracellular space] ⇌ Glycerophosphoglycerol [periplasm] | several | - | - | -
D-galactose transport via diffusion (extracellular to periplasm) | D-Galactose [extracellular space] ⇌ D-Galactose [periplasm] | several | - | - | -
Glucose transport via diffusion (extracellular to periplasm) | D-Glucose [extracellular space] ⇌ D-Glucose [periplasm] | several | - | - | -
H2O transport via diffusion (extracellular to periplasm) | H2O [extracellular space] ⇌ H2O [periplasm] | several | - | none (spontaneous) | -
Potassium transport via diffusion (extracellular to periplasm) | Potassium [extracellular space] ⇌ Potassium [periplasm] | several | - | - | -
Magnesium (Mg+2) transport via diffusion (extracellular to periplasm) | Magnesium [extracellular space] ⇌ Magnesium [periplasm] | several | - | - | -
Nitrious oxide transport via diffusion (extracellular to periplasm) | Nitrous oxide [extracellular space] ⇌ Nitrous oxide [periplasm] | several | - | - | -
Ammonia transport via diffusion (extracellular to periplasm) | Ammonium [extracellular space] ⇌ Ammonium [periplasm] | several | - | none (spontaneous) | -
Nitrite transport via diffusion (extracellular to periplasm) | Nitrite [extracellular space] ⇌ Nitrite [periplasm] | several | - | - | -
Ornithine transport via diffusion (extracellular to periplasm) | Ornithine [extracellular space] ⇌ Ornithine [periplasm] | several | - | - | -
Phosphate transport via diffusion (extracellular to periplasm) | Phosphate [extracellular space] ⇌ Phosphate [periplasm] | several | - | - | -
Ribose transport via diffusion (extracellular to periplasm) | D-Ribose [extracellular space] ⇌ D-Ribose [periplasm] | several | - | - | -
Zinc (Zn+2) transport via diffusion (extracellular to periplasm) | Zinc [extracellular space] ⇌ Zinc [periplasm] | several | - | - | -

Subsystem: Transport, Outer Membrane Porin